One subsystem of AGORA2 Staphylococcus aureus HI049C, a genome-scale metabolic model of Staphylococcus aureus HI049C, version 2.01: 67 reactions and 30 genes.

1. 2,3-Cyclic UMP 3-nucleotidohydrolase, EC 3.1.4.16
   2,3-cyclic UMP(1-) + H2O → 3-UMP(2-) + H+  (cytosol)
   Genes: SW5_RS04795 or SW5_RS08800

2. 2,3-Cyclic CMP 3-nucleotidohydrolase, EC 3.1.4.16
   2,3-Cyclic CMP + H2O → 3-cmp + H+  (cytosol)
   Genes: SW5_RS04795 or SW5_RS08800

3. 2,3-Cyclic AMP 3-nucleotidohydrolase, EC 3.1.4.16
   2,3-Cyclic AMP + H2O → 3-AMP(2-) + H+  (cytosol)
   Genes: SW5_RS04795 or SW5_RS08800

4. 2,3-Cyclic GMP 3-nucleotidohydrolase, EC 3.1.4.16
   2,3-Cyclic GMP + H2O → 3-GMP + H+  (cytosol)
   Genes: SW5_RS08800 or SW5_RS04795

5. Adenylate Kinase, EC 2.7.4.3
   AMP + ATP ⇌ 2 ADP  (cytosol)
   Genes: 1157000.3.2200_17.peg

6. adenylate kinase (Inorganic triphosphate), EC 2.7.4.3
   AMP + triphosphate(5-) ⇌ ADP + Diphosphate  (cytosol)
   Genes: SW5_RS15170

7. Adentylate Kinase (GTP), EC 2.7.4.10, 2.7.4.4
   AMP + GTP ⇌ ADP + GDP  (cytosol)
   Genes: 1157000.3.2200_17.peg

8. Adenylate Cyclase, EC 4.6.1.1
   ATP → 3,5-cyclic AMP(1-) + Diphosphate  (cytosol)
   Genes: SW5_RS08700 or SW5_RS08700

9. ADPribose Diphosphatase, EC 3.6.1.13
   ADPribose + H2O → AMP + 2 H+ + alpha-D-Ribose 5-phosphate  (cytosol)
   Genes: SW5_RS11490

10. 3, 5-Bisphosphate Nucleotidase, EC 3.1.3.7, 3.1.3.97
   H2O + adenosine 3,5-bismonophosphate(4-) → AMP + phosphate  (cytosol)

11. ATPcytidine 5-Phosphotransferase, EC 2.7.1.213, 2.7.1.48
   ATP + Cytidine → ADP + CMP + H+  (cytosol)
   Genes: SW5_RS12025

12. cytidine kinase (GTP), EC 2.7.1.213, 2.7.1.48
   Cytidine + GTP → CMP + GDP + H+  (cytosol)
   Genes: SW5_RS12025

13. Cytidylate Kinase (CMP), EC 2.7.4.14, 2.7.4.25
   ATP + CMP ⇌ ADP + CDP  (cytosol)
   Genes: SW5_RS11070

14. adenylate kinase (CTP)
   AMP + CTP ⇌ ADP + CDP  (cytosol)
   Genes: 1157000.3.2200_17.peg

15. Nucleoside-Diphosphate Kinase (ATP:CDP), EC 2.7.4.6
   ATP + CDP ⇌ ADP + CTP  (cytosol)
   Genes: SW5_RS11030

16. ribonucleoside-triphosphate reductase (CTP), EC 1.17.4.2
   CTP + Reduced thioredoxin → dCTP + H2O + Oxidized thioredoxin  (cytosol)
   Genes: SW5_RS17065

17. adenylate kinase (dCTP)
   AMP + dCTP ⇌ ADP + dCDP  (cytosol)
   Genes: 1157000.3.2200_17.peg

18. Cytidylate Kinase (dCMP), EC 2.7.4.13, 2.7.4.14, 2.7.4.25
   ATP + dCMP ⇌ ADP + dCDP  (cytosol)
   Genes: SW5_RS11070

19. Nucleoside-Diphosphate Kinase (ATP:dCDP), EC 2.7.4.6
   ATP + dCDP ⇌ ADP + dCTP  (cytosol)
   Genes: SW5_RS11030

20. Ribonucleoside-Diphosphate Reductase (CDP), EC 1.17.4.1
   CDP + Reduced thioredoxin → dCDP + H2O + Oxidized thioredoxin  (cytosol)
   Genes: SW5_RS07750 and SW5_RS07740 and SW5_RS07745

21. Deoxyuridine Kinase (ATP:Deoxyuridine), EC 2.7.1.145, 2.7.1.21
   ATP + Deoxyuridine → ADP + dUMP + H+  (cytosol)
   Genes: SW5_RS14600

22. Thymidylate Synthase, EC 2.1.1.45
   dUMP + 5,10-Methylenetetrahydrofolate → 7,8-Dihydrofolate + dTMP  (cytosol)
   Genes: 1157000.3.1354_20.peg

23. DTMP Kinase, EC 2.7.4.12, 2.7.4.13, 2.7.4.9
   ATP + dTMP → ADP + dTDP  (cytosol)
   Genes: SW5_RS06335

24. adenylate kinase (dTTP)
   AMP + dTTP ⇌ ADP + dTDP  (cytosol)
   Genes: 1157000.3.2200_17.peg

25. Nucleoside-Diphosphate Kinase (ATP:dTDP), EC 2.7.4.6
   ATP + dTDP ⇌ ADP + dTTP  (cytosol)
   Genes: SW5_RS11030

26. Deoxyuridine Phosphorylase, EC 2.4.2.1, 2.4.2.2, 2.4.2.3, 2.4.2.4
   Deoxyuridine + phosphate ⇌ 2-Deoxy-D-ribose 1-phosphate + uracil  (cytosol)
   Genes: (SW5_RS04750 or SW5_RS14695) or SW5_RS14685

27. Inosine hydrolase, EC 3.2.2.8
   H2O + Inosine → Hypoxanthine + D-ribose  (cytosol)
   Genes: SW5_RS05245

28. Nucleoside-Diphosphate Kinase (ATP:GDP), EC 2.7.4.6
   ATP + GDP ⇌ ADP + GTP  (cytosol)
   Genes: SW5_RS11030

29. Nucleoside-Diphosphate Kinase (ATP:UDP), EC 2.7.4.6
   ATP + UDP ⇌ ADP + UTP  (cytosol)
   Genes: 1157000.3.1395_16.peg

30. CTP Synthase (NH3), EC 6.3.4.2
   ATP + Ammonium + UTP → ADP + CTP + 2 H+ + phosphate  (cytosol)
   Genes: SW5_RS14640

31. UTPcytidine 5-phosphotransferase, EC 2.7.1.48
   Cytidine + UTP → CMP + H+ + UDP  (cytosol)
   Genes: SW5_RS12025

32. ribonucleoside-triphosphate reductase (UTP), EC 1.17.4.2
   Reduced thioredoxin + UTP → dUTP + H2O + Oxidized thioredoxin  (cytosol)
   Genes: SW5_RS17065

33. adenylate kinase (dUTP)
   AMP + dUTP ⇌ ADP + dUDP  (cytosol)
   Genes: 1157000.3.2200_17.peg

34. Nucleoside-Diphosphate Kinase (ATP:dUDP), EC 2.7.4.6
   ATP + dUDP ⇌ ADP + dUTP  (cytosol)
   Genes: SW5_RS11030

35. Uridine triphosphate:AMP phosphotransferase, EC 2.7.4.10
   AMP + UTP ⇌ ADP + UDP  (cytosol)
   Genes: 1157000.3.2200_17.peg

36. 5-Nucleotidase (AMP), EC 3.1.3.5
   AMP + H2O → Adenosine + phosphate  (cytosol)
   Genes: SW5_RS17680

37. Purine-Nucleoside Phosphorylase (Adenosine), EC 2.4.2.1
   Adenosine + phosphate ⇌ Adenine + alpha-D-Ribose 1-phosphate  (cytosol)
   Genes: SW5_RS14695 or SW5_RS04750

38. Purine-Nucleoside Phosphorylase (Xanthosine), EC 2.4.2.-, 2.4.2.1
   phosphate + xanthosine ⇌ alpha-D-Ribose 1-phosphate + Xanthine  (cytosol)
   Genes: SW5_RS14695 or SW5_RS04750

39. Ribonucleoside-Diphosphate Reductase (ADP), EC 1.17.4.1
   ADP + Reduced thioredoxin → dADP + H2O + Oxidized thioredoxin  (cytosol)
   Genes: SW5_RS07745 and SW5_RS07750 and SW5_RS07740

40. adenylate kinase (dATP)
   AMP + dATP ⇌ ADP + dADP  (cytosol)
   Genes: 1157000.3.2200_17.peg

41. guanylate kinase (GMPdATP), EC 2.7.4.8
   dATP + GMP ⇌ dADP + GDP  (cytosol)
   Genes: SW5_RS09720

42. Nucleoside-Diphosphate Kinase (ATP:dADP), EC 2.7.4.6
   ATP + dADP ⇌ ADP + dATP  (cytosol)
   Genes: SW5_RS11030

43. ATP:AMP Phosphotransferase Ec:2.7.4.11
   ATP + dAMP(2-) ⇌ ADP + dADP  (cytosol)
   Genes: SW5_RS15170

44. Ribonucleoside-Diphosphate Reductase (GDP), EC 1.17.4.1
   GDP + Reduced thioredoxin → dGDP + H2O + Oxidized thioredoxin  (cytosol)
   Genes: SW5_RS07745 and SW5_RS07740 and SW5_RS07750

45. adenylate kinase (dGTP)
   AMP + dGTP ⇌ ADP + dGDP  (cytosol)
   Genes: 1157000.3.2200_17.peg

46. Deoxyguanylate Kinase (dGMP:ATP), EC 2.7.4.12, 2.7.4.13, 2.7.4.8
   ATP + dGMP ⇌ ADP + dGDP  (cytosol)
   Genes: SW5_RS09720

47. Nucleoside-Diphosphate Kinase (ATP:dGDP), EC 2.7.4.6
   ATP + dGDP ⇌ ADP + dGTP  (cytosol)
   Genes: SW5_RS11030

48. Ribonucleoside-Diphosphate Reductase (UDP), EC 1.17.4.1
   Reduced thioredoxin + UDP → dUDP + H2O + Oxidized thioredoxin  (cytosol)
   Genes: SW5_RS07745 and SW5_RS07740 and SW5_RS07750

49. ribonucleoside-triphosphate reductase (ATP), EC 1.17.4.2
   ATP + Reduced thioredoxin → dATP + H2O + Oxidized thioredoxin  (cytosol)
   Genes: SW5_RS17065

50. ribonucleoside-triphosphate reductase (GTP), EC 1.17.4.2
   GTP + Reduced thioredoxin → dGTP + H2O + Oxidized thioredoxin  (cytosol)
   Genes: SW5_RS17065

51. Thymidine Kinase (ATP:Thymidine), EC 2.7.1.145, 2.7.1.21
   ATP + Thymidine → ADP + dTMP + H+  (cytosol)
   Genes: SW5_RS14600

52. uridylate kinase (UMP), EC 2.7.4.22
   ATP + UMP → ADP + UDP  (cytosol)

53. Adenylosuccinate Synthase, EC 6.3.4.4
   L-aspartate + GTP + IMP → N6-(1,2-Dicarboxyethyl)-AMP + GDP + 2 H+ + phosphate  (cytosol)
   Genes: 1157000.3.2707.peg

54. ITPcytidine 5-phosphotransferase, EC 2.7.4.14
   Cytidine + ITP(3-) → CMP + H+ + IDP(3-)  (cytosol)
   Genes: SW5_RS11070

55. Nucleoside-Diphosphate Kinase (ATP:IDP), EC 2.7.4.6
   ATP + IDP(3-) ⇌ ADP + ITP(3-)  (cytosol)
   Genes: SW5_RS11030

56. Deoxyadenosine Kinase, EC 2.7.1.145, 2.7.1.74, 2.7.1.76
   ATP + 2-deoxyadenosine → ADP + dAMP(2-) + H+  (cytosol)
   Genes: (SW5_RS06775 or SW5_RS06770) and (SW5_RS06770 or SW5_RS06775)

57. 5-Nucleotidase (dAMP), EC 3.1.3.5, 3.1.3.89
   dAMP(2-) + H2O → 2-deoxyadenosine + phosphate  (cytosol)
   Genes: SW5_RS17680

58. Guanylate Kinase (GMP:ATP), EC 2.7.4.8
   ATP + GMP ⇌ ADP + GDP  (cytosol)
   Genes: SW5_RS09720

59. GMP Reductase, EC 1.7.1.7
   GMP + 2 H+ + NADPH → IMP + NADP+ + Ammonium  (cytosol)
   Genes: 1157000.3.1264.peg

60. IMP Dehydrogenase, EC 1.1.1.205
   H2O + IMP + NAD+ → H+ + NADH + Xanthosine 5-phosphate  (cytosol)
   Genes: 1157000.3.382_21.peg

61. GMP Synthase, EC 6.3.5.2
   ATP + L-glutamine + H2O + Xanthosine 5-phosphate → AMP + L-glutamate + GMP + 2 H+ + Diphosphate  (cytosol)
   Genes: 1157000.3.381_17.peg

62. 5-Nucleotidase (GMP), EC 3.1.3.5
   GMP + H2O → Guanosine + phosphate  (cytosol)
   Genes: SW5_RS17680

63. Guanosine ribohydrolase, EC 3.2.2.1
   Guanosine + H2O → Guanine + D-ribose  (cytosol)
   Genes: SW5_RS05245

64. 5-Nucleotidase (XMP), EC 3.1.3.5
   H2O + Xanthosine 5-phosphate → phosphate + xanthosine  (cytosol)
   Genes: SW5_RS17680

65. Xanthosine hydrolase, EC 3.2.2.8
   H2O + xanthosine → D-ribose + Xanthine  (cytosol)
   Genes: SW5_RS05245

66. 5-Nucleotidase (dGMP), EC 3.1.3.5, 3.1.3.89
   dGMP + H2O → Deoxyguanosine + phosphate  (cytosol)
   Genes: SW5_RS17680

67. ATP:Deoxyguanosine 5-Phosphotransferase, EC 2.7.1.113
   ATP + Deoxyguanosine → ADP + dGMP + H+  (cytosol)
   Genes: (SW5_RS06770 or SW5_RS06775) and (SW5_RS06775 or SW5_RS06770)

Subsystem: Nucleotide interconversion